MetaCyc:GDP-alpha-D-glucose biosynthesis in an organism or community that the file does not name
Subsystem of Model Exported from COBRA Toolbox (emilpaulitz/PCM), a genome-scale metabolic model of an organism or community that the file does not name. It holds 4 reactions and 1 gene.

reaction | equation | compartment | EC | gene rule | PMID
PGM_h: Phosphoglucomutase | beta-D-glucose 6-phosphate + 0.0395666 prot_G01382 => Glucose 1-phosphate | chloroplast | 5.4.2.2 | ATSah_0_5G50160 | -
PGM_h_REV: Phosphoglucomutase (reversible) | Glucose 1-phosphate + 0.116648 prot_G01382 => beta-D-glucose 6-phosphate | chloroplast | 5.4.2.2 | ATSah_0_5G50160 | -
R08639: alpha-D-glucose 1,6-phosphomutase | 2 H+, proton + Glucose 1-phosphate + 0.116648 prot_G01382 => D-Glucose 6-phosphate | chloroplast | 5.4.2.2 | ATSah_0_5G50160 | -
R08639_REV: alpha-D-glucose 1,6-phosphomutase (reversible) | D-Glucose 6-phosphate + 0.0395666 prot_G01382 => 2 H+, proton + Glucose 1-phosphate | chloroplast | 5.4.2.2 | ATSah_0_5G50160 | -